AGORA2 Acinetobacter baumannii AB 908 13: Lysine metabolism
Organism: Acinetobacter baumannii AB 908 13
10 reactions and 16 genes.

1. 4-hydroxy-tetrahydrodipicolinate synthase
   L-Aspartate 4-semialdehyde + Pyruvate ⇌ 4-hydroxy-tetrahydrodipicolinate + Water + proton  (cytosol)
   Genes: 1221267.3.1682.peg or 1221267.3.2641.peg or 1221267.3.855.peg

2. 4-hydroxy-tetrahydrodipicolinate reductase
   4-hydroxy-tetrahydrodipicolinate + proton + Nicotinamide adenine dinucleotide - reduced ⇌ Water + Nicotinamide adenine dinucleotide + 2,3,4,5-Tetrahydrodipicolinate  (cytosol)
   Genes: 1221267.3.1705.peg

3. tetrahydrodipicolinate succinylase, EC 2.3.1.117
   Water + Succinyl-CoA + 2,3,4,5-Tetrahydrodipicolinate → Coenzyme A + N-Succinyl-2-L-amino-6-oxoheptanedioate  (cytosol)
   Genes: 1221267.3.1472.peg
   MetaNetX MNXR5036

4. succinyldiaminopimelate transaminase, EC 2.6.1.17
   2-Oxoglutarate + N-Succinyl-LL-2,6-diaminoheptanedioate ⇌ L-glutamate + N-Succinyl-2-L-amino-6-oxoheptanedioate  (cytosol)
   Genes: 1221267.3.1782_9.peg
   MetaNetX MNXR32377

5. Acetyl-L,L-diaminopimelate aminotransferase, EC 2.6.1.-
   2-Oxoglutarate + N6-Acetyl-LL-2,6-diaminoheptanedioate ⇌ N Acetyl L 2 amino 6 oxopimelate + L-glutamate  (cytosol)
   Genes: 1221267.3.1456.peg or 1221267.3.2844.peg or 1221267.3.3297.peg
   MetaNetX MNXR36038

6. N-acetyl-L,L-diaminopimelate deacetylase, EC 3.5.1.47
   Water + N6-Acetyl-LL-2,6-diaminoheptanedioate ⇌ LL-2,6-Diaminoheptanedioate + Acetate  (cytosol)
   Genes: 1221267.3.1410_17.peg
   MetaNetX MNXR6536

7. diaminopimelate epimerase, EC 5.1.1.7
   LL-2,6-Diaminoheptanedioate ⇌ meso-2,6-Diaminoheptanedioate  (cytosol)
   Genes: B763_RS0107410
   MetaNetX MNXR1432

8. diaminopimelate decarboxylase, EC 4.1.1.20
   meso-2,6-Diaminoheptanedioate + proton → Carbon dioxide + L-lysine  (cytosol)
   Genes: 1221267.3.10_22.peg or 1221267.3.2128_22.peg or 1221267.3.2780_21.peg
   MetaNetX MNXR1430

9. Lysine 2,3-aminomutase (EC 5.4.3.2)
   L-lysine ⇌ (3S)-3,6-Diaminohexanoate  (cytosol)
   Genes: B763_RS0112805
   MetaNetX MNXR3345

10. succinyl-diaminopimelate desuccinylase, EC 3.5.1.18
   Water + N-Succinyl-LL-2,6-diaminoheptanedioate → LL-2,6-Diaminoheptanedioate + Succinate  (cytosol)
   Genes: 1221267.3.2747.peg
   MetaNetX MNXR4792

Genes: 1221267.3.1705.peg, 1221267.3.1682.peg, 1221267.3.2641.peg, 1221267.3.855.peg, 1221267.3.1456.peg, 1221267.3.2844.peg, 1221267.3.3297.peg, 1221267.3.1410_17.peg, 1221267.3.10_22.peg, 1221267.3.2128_22.peg, 1221267.3.2780_21.peg, B763_RS0107410, B763_RS0112805, 1221267.3.2747.peg, 1221267.3.1782_9.peg, 1221267.3.1472.peg